Cardiolipin Biosynthesis CL(a-13:0/i-16:0/a-21:0/a-21:0)[rac] (SMP0439783)

Organism: Homo sapiens
Category: Metabolite Pathway / Metabolic

Description
Cardiolipin (CL) is an important component of the inner mitochondrial membrane where it constitutes about 20% of the total lipid composition. It is essential for the optimal function of numerous enzymes that are involved in mitochondrial energy metabolism (Wikipedia). Cardiolipin biosynthesis occurs mainly in the mitochondria, but there also exists an alternative synthesis route for CDP-diacylglycerol that takes place in the endoplasmic reticulum. This second route may supplement this pathway. All membrane-localized enzymes are coloured dark green in the image. First, dihydroxyacetone phosphate (or glycerone phosphate) from glycolysis is used by the cytosolic enzyme glycerol-3-phosphate dehydrogenase [NAD(+)] to synthesize sn-glycerol 3-phosphate. Second, the mitochondrial outer membrane enzyme glycerol-3-phosphate acyltransferase esterifies an acyl-group to the sn-1 position of sn-glycerol 3-phosphate to form 1-acyl-sn-glycerol 3-phosphate (lysophosphatidic acid or LPA). Third, the enzyme 1-acyl-sn-glycerol-3-phosphate acyltransferase converts LPA into phosphatidic acid (PA or 1,2-diacyl-sn-glycerol 3-phosphate) by esterifying an acyl-group to the sn-2 position of the glycerol backbone. PA is then transferred to the inner mitochondrial membrane to continue cardiolipin synthesis. Fourth, magnesium-dependent phosphatidate cytidylyltransferase catalyzes the conversion of PA into CDP-diacylglycerol. Fifth, CDP-diacylglycerol--glycerol-3-phosphate 3-phosphatidyltransferase synthesizes phosphatidylglycerophosphate (PGP). Sixth, phosphatidylglycerophosphatase and protein-tyrosine phosphatase dephosphorylates PGP to form phosphatidylglycerol (PG). Last, cardiolipin synthase catalyzes the synthesis of cardiolipin by transferring a phosphatidyl group from a second CDP-diacylglycerol to PG. It requires a divalent metal cation cofactor.

References
PMID 16678169, PMID 21173190, PMID 22409430, PMID 18238778, PMID 16460752, PMID 24549054, PMID 7772607, PMID 14702039, PMID 17974005